Cell wall biosynthesis in Klebsiella pneumoniae UHKPC27
Subsystem of AGORA2 Klebsiella pneumoniae UHKPC27, a genome-scale metabolic model of Klebsiella pneumoniae UHKPC27, version 2.01. It holds 42 reactions and 42 genes.
Reactions are grouped by the subsystem they have in other AGORA2 strains.

reaction | equation | compartment | EC | gene rule | PMID
CDPEAS: R07384 | CMP + 2 H+ + Plasmenylethanolamine <-> 1-Alkenyl-2-acylglycerol + CDP-ethanolamine(1-) | cytoplasm | - | HK58_RS03430 or WP_002888562.1 | -
ETHAAL: Ethanolamine ammonia-lyase | Ethanolamine -> Acetaldehyde + Ammonium | cytoplasm | 4.3.1.7 | HK58_RS08525 or HK58_RS25655 or HK58_RS08520 or HK58_RS25650 or WP_004150804.1 or HK58_RS06235 | -
ETHAP: Ethanolamine phosphorylase | Ethanolamine + phosphate -> (2-Aminoethyl)phosphonate + Hydrogen peroxide | cytoplasm | 4.99.1.- | HK58_RS02990 or HK58_RS15785 or HK58_RS15080 | -
G1PACT: glucosamine-1-phosphate N-acetyltransferase | Acetyl-CoA + D-Glucosamine 1-phosphate -> N-Acetyl-D-glucosamine 1-phosphate + CoA + H+ | cytoplasm | 2.3.1.157 | 1284813.3.1186_5_4.peg | -
GLNSP1: glutamine synthetase (uaaAgld) | ATP + Ammonium + Undecaprenyl-diphospho-N-acetylmuramoyl-(N-acetylglucosamine)-L-alanyl-D-glutamyl-L-lysyl-D-alanyl-D-alanine -> ADP + H+ + phosphate + Undecaprenyl-diphospho-N-acetylmuramoyl-(N-acetylglucosamine)-L-alanyl-D-glutaminyl-L-lysyl-D-alanyl-D-alanine | cytoplasm | 6.3.1.2 | WP_020802983.1 or HK58_RS14875 | -
HDG3PACT: Hexadecanoyl(palmitoyl)-glycerol-3-phosphate O-acyltransferase | Glycerol 3-phosphate + fa6coa,Iso-C16:0 CoA Isohexadecanoyl-CoA <-> 1-hexadecanoyl-sn-glycerol 3-phosphate + CoA | cytoplasm | - | HK58_RS11535 or WP_002916866.1 or (HK58_RS0128255 and HK58_RS22810) | -
PGAMT: phosphoglucosamine mutase | D-Glucosamine 1-phosphate <-> D-Glucosamine 6-phosphate | cytoplasm | 5.4.2.10 | 1284813.3.2915_3.peg | -
SGAT: Stearoyl-glycerol-3-phosphate O-acyltransferase | Glycerol 3-phosphate + Stearoyl-CoA (n-C18:0CoA) -> 1-octadecanoyl-sn-glycerol 3-phosphate + CoA | cytoplasm | - | WP_002916866.1 or HK58_RS11535 or (HK58_RS0128255 and HK58_RS22810) | -
TDG3PACT: Tetradecanoyl-CoA(myristoyl)-glycerol-3-phosphate O-acyltransferase | Glycerol 3-phosphate + Tetradecanoyl-CoA (n-C14:0CoA) <-> 1-tetradecanoyl-sn-glycerol 3-phosphate + CoA | cytoplasm | - | HK58_RS11535 or WP_002916866.1 or (HK58_RS0128255 and HK58_RS22810) | -
TDPAGTA: dTDP-4-amino-4,6-dideoxy-D-glucose transaminase | dTDP-4-dehydro-6-deoxy-alpha-D-glucose(2-) + L-glutamate -> 2-Oxoglutarate + dTDP-4-amino-4,6-dideoxy-D-galactose | cytoplasm | 2.6.1.59 | HK58_RS13470 | -
TDPADGAT: dTDP-4-amino-4,6-dideoxy-D-glucose acetyltransferase | Acetyl-CoA + dTDP-4-amino-4,6-dideoxy-D-galactose -> CoA + dTDP-4-acetamido-4,6-dideoxy-D-galactose + H+ | cytoplasm | 2.3.1.210 | HK58_RS13465 | -
TDPDRE: DTDP-4-Dehydrorhamnose 3, 5-Epimerase | dTDP-4-dehydro-6-deoxy-alpha-D-glucose(2-) -> dTDP-4-dehydro-6-deoxy-L-mannose(2-) | cytoplasm | 5.1.3.13 | - | -
TECA5S140: myristoyl-lipoteichoic acid synthesis (n=24), linked, N-acetylglucosamine substituted | Myristoyllipoteichoic acid (n=24), linked, unsubstituted + 24 UDP-N-acetyl-alpha-D-glucosamine(2-) <-> 24 H+ + Myristoyllipoteichoic acid (n=24), linked, N-acetyl-D-glucosamine + 24 UDP | cytoplasm | 2.7.8.- | HK58_RS13435 or HK58_RS18225 | -
TECA5S160: palmitoyl-lipoteichoic acid synthesis (n=24), linked, N-acetylglucosamine substituted | Palmitoyllipoteichoic acid (n=24), linked, unsubstituted + 24 UDP-N-acetyl-alpha-D-glucosamine(2-) <-> 24 H+ + Palmitoyllipoteichoic acid (n=24), linked, N-acetyl-D-glucosamine + 24 UDP | cytoplasm | 2.7.8.- | HK58_RS18225 or HK58_RS13435 | -
TECA5S180: stearoyl-lipoteichoic acid synthesis (n=24), linked, N-acetylglucosamine substituted | Stearoyllipoteichoic acid (n=24), linked, unsubstituted + 24 UDP-N-acetyl-alpha-D-glucosamine(2-) <-> 24 H+ + Stearoyllipoteichoic acid (n=24), linked, N-acetyl-D-glucosamine + 24 UDP | cytoplasm | 2.7.8.- | HK58_RS18225 or HK58_RS13435 | -
TECA5SAI15: anteisopentadecanoyl-lipoteichoic acid synthesis (n=24), linked, N-acetylglucosamine substituted | Anteisopentadecanoyllipoteichoic acid (n=24), linked, unsubstituted + 24 UDP-N-acetyl-alpha-D-glucosamine(2-) <-> Anteisopentadecanoyllipoteichoic acid (n=24), linked, N-acetyl-D-glucosamine + 24 H+ + 24 UDP | cytoplasm | 2.7.8.- | HK58_RS18225 or HK58_RS13435 | -
TECA5SAI17: anteisoheptadecanoyl-lipoteichoic acid synthesis (n=24), linked, N-acetylglucosamine substituted | Anteisoheptadecanoyllipoteichoic acid (n=24), linked, unsubstituted + 24 UDP-N-acetyl-alpha-D-glucosamine(2-) <-> Anteisoheptadecanoyllipoteichoic acid (n=24), linked, N-acetyl-D-glucosamine + 24 H+ + 24 UDP | cytoplasm | 2.7.8.- | HK58_RS18225 or HK58_RS13435 | -
TECA5SI14: isotetradecanoyl-lipoteichoic acid synthesis (n=24), linked, N-acetylglucosamine substituted | Isotetradecanoyllipoteichoic acid (n=24), linked, unsubstituted + 24 UDP-N-acetyl-alpha-D-glucosamine(2-) <-> 24 H+ + Isotetradecanoyllipoteichoic acid (n=24), linked, N-acetyl-D-glucosamine + 24 UDP | cytoplasm | 2.7.8.- | HK58_RS18225 or HK58_RS13435 | -
TECA5SI15: isopentadecanoyl-lipoteichoic acid synthesis (n=24), linked, N-acetylglucosamine substituted | Isopentadecanoyllipoteichoic acid (n=24), linked, unsubstituted + 24 UDP-N-acetyl-alpha-D-glucosamine(2-) <-> 24 H+ + Isopentadecanoyllipoteichoic acid (n=24), linked, N-acetyl-D-glucosamine + 24 UDP | cytoplasm | 2.7.8.- | HK58_RS13435 or HK58_RS18225 | -
TECA5SI16: isohexadecanoyl-lipoteichoic acid synthesis (n=24), linked, N-acetylglucosamine substituted | Isohexadecanoyllipoteichoic acid (n=24), linked, unsubstituted + 24 UDP-N-acetyl-alpha-D-glucosamine(2-) <-> 24 H+ + Isohexadecanoyllipoteichoic acid (n=24), linked, N-acetyl-D-glucosamine + 24 UDP | cytoplasm | 2.7.8.- | HK58_RS18225 or HK58_RS13435 | -
TECA5SI17: isoheptadecanoyl-lipoteichoic acid synthesis (n=24), linked, N-acetylglucosamine substituted | Isoheptadecanoyllipoteichoic acid (n=24), linked, unsubstituted + 24 UDP-N-acetyl-alpha-D-glucosamine(2-) <-> 24 H+ + Isoheptadecanoyllipoteichoic acid (n=24), linked, N-acetyl-D-glucosamine + 24 UDP | cytoplasm | 2.7.8.- | HK58_RS13435 or HK58_RS18225 | -
TECAAE: Teichoic acid D-alanine substituted export | Peptidoglycan polymer (n-1 subunits) + Prenol-45n teichoic acid-alanine substituted <-> glycerol teichoic acid (n=45), linked, D-ala substituted + Undecaprenyl phosphate | cytoplasm | - | HK58_RS06880 and unknown gene | -
ACGAMT: UDP-N-acetylglucosamine:undecaprenylphosphate N-acetylglucosamine -1-phosphate transferase | UDP-N-acetyl-alpha-D-glucosamine(2-) + Undecaprenyl phosphate -> UMP + Undecaprenyl diphospho N-acetyl-glucosamine | cytoplasm | 2.7.8.33 | HK58_RS13435 or HK58_RS18225 | -
PAPPT2: phospho-N-acetylmuramoyl-pentapeptide-transferase (gamma-glutamate) | UDP-N-acetylmuramoyl-L-alanyl-gamma-D-glutamyl-L-lysyl-D-alanyl-D-alanine + Undecaprenyl phosphate -> Undecaprenyl-diphospho-N-acetylmuramoyl-L-alanyl-gamma-D-glutamyl-L-lysyl-D-alanyl-D-alanine + UMP | cytoplasm | 2.7.8.13 | HK58_RS03430 or WP_002888562.1 | -
UAGPT2: UDP-N-acetylglucosamine-N-acetylmuramyl-(pentapeptide)pyrophosphoryl-undecaprenol N-acetylglucosamine transferase | Undecaprenyl-diphospho-N-acetylmuramoyl-L-alanyl-gamma-D-glutamyl-L-lysyl-D-alanyl-D-alanine + UDP-N-acetyl-alpha-D-glucosamine(2-) -> H+ + Undecaprenyl-diphospho-N-acetylmuramoyl-(N-acetylglucosamine)-L-alanyl-gamma-D-glutamyl-L-lysyl-D-alanyl-D-alanine + UDP | cytoplasm | 2.4.1.227 | HK58_RS03415 or WP_002888566.1 | -
GLNSP2: glutamine synthetase (uaaGgla) | ATP + Ammonium + Undecaprenyl-diphospho-N-acetylmuramoyl-(N-acetylglucosamine)-L-alanyl-gamma-D-glutamyl-L-lysyl-D-alanyl-D-alanine -> ADP + H+ + phosphate + Undecaprenyl-diphospho-N-acetylmuramoyl-(N-acetylglucosamine)-L-alanyl-D-isoglutaminyl-L-lysyl-D-alanyl-D-alanine | cytoplasm | 6.3.1.2 | WP_020802983.1 or HK58_RS14875 | -
PAPPT3: phospho-N-acetylmuramoyl-pentapeptide-transferase (meso-2,6-diaminopimelate) | Undecaprenyl phosphate + UDP-N-acetylmuramoyl-L-alanyl-D-glutamyl-meso-2,6-diaminopimeloyl-D-alanyl-D-alanine -> Undecaprenyl-diphospho-N-acetylmuramoyl-L-alanyl-D-glutamyl-meso-2,6-diaminopimeloyl-D-alanyl-D-alanine + UMP | cytoplasm | 2.7.8.13 | WP_002888562.1 or HK58_RS03430 | -
UAGPT3: UDP-N-acetylglucosamine-N-acetylmuramyl-(pentapeptide)pyrophosphoryl-undecaprenol N-acetylglucosamine transferase | UDP-N-acetyl-alpha-D-glucosamine(2-) + Undecaprenyl-diphospho-N-acetylmuramoyl-L-alanyl-D-glutamyl-meso-2,6-diaminopimeloyl-D-alanyl-D-alanine -> H+ + Undecaprenyl-diphospho-N-acetylmuramoyl-(N-acetylglucosamine)-L-ala-D-glu-meso-2,6-diaminopimeloyl-D-ala-D-ala + UDP | cytoplasm | 2.4.1.227 | WP_002888566.1 or HK58_RS03415 | -
GLNSP3: glutamine synthetase (uaagmda) | ATP + Ammonium + Undecaprenyl-diphospho-N-acetylmuramoyl-(N-acetylglucosamine)-L-ala-D-glu-meso-2,6-diaminopimeloyl-D-ala-D-ala -> ADP + H+ + phosphate + Undecaprenyl-diphospho-N-acetylmuramoyl-(N-acetylglucosamine)-L-alanyl-D-glutaminyl-meso-2,6-diaminopimeloyl-D-alanyl-D-alanine | cytoplasm | 6.3.1.2 | WP_020802983.1 or HK58_RS14875 | -
PEPGLY: Peptidoglycan subunit synthesis | Peptidoglycan polymer (n-1 subunits) + H+ + Undecaprenyl-diphospho-N-acetylmuramoyl-(N-acetylglucosamine)-L-ala-D-glu-meso-2,6-diaminopimeloyl-D-ala-D-ala -> Peptidoglycan polymer (n subunits) + CO2 + Undecaprenyl diphosphate | cytoplasm | - | HK58_RS15145 or HK58_RS09350 | -
UDCPDP: undecaprenyl-diphosphatase | H2O + Undecaprenyl diphosphate -> H+ + phosphate + Undecaprenyl phosphate | cytoplasm | 3.6.1.27 | WP_004144532.1 or HK58_RS22800 or WP_004141974.1 | -
TECAGE: Teichoic acid glucose substituted export | Peptidoglycan polymer (n-1 subunits) + Prenol-45n teichoic acid-glucose substituted <-> glycerol teichoic acid (n=45), linked, glucose substituted + Undecaprenyl phosphate | cytoplasm | - | HK58_RS06880 and unknown gene | -
TECAUE: Teichoic acid unsubstituted export | Peptidoglycan polymer (n-1 subunits) + Prenol-45n teichoic acid <-> glycerol teichoic acid (n=45), linked, unsubstituted + Undecaprenyl phosphate | cytoplasm | - | HK58_RS06880 and unknown gene | -
UAPGR: UDP-N-acetylenolpyruvoylglucosamine reductase | H+ + NADPH + UDP-N-acetyl-3-O-(1-carboxyvinyl)-D-glucosamine -> NADP+ + UDP-N-acetylmuramate | cytoplasm | 1.1.1.158 | HK58_RS00005 or WP_002883510.1 | -
UAMAS: UDP-N-acetylmuramoyl-L-alanine synthetase | L-alanine + ATP + UDP-N-acetylmuramate -> ADP + H+ + phosphate + UDP-N-acetylmuramoyl-L-alanine | cytoplasm | 6.3.2.8 | HK58_RS03410 or WP_002895648.1 or WP_002903703.1 | -
UAMAGS: UDP-N-acetylmuramoyl-L-alanyl-D-glutamate synthetase | ATP + D-Glutamate + UDP-N-acetylmuramoyl-L-alanine -> ADP + H+ + phosphate + UDP-N-acetylmuramoyl-L-alanyl-D-glutamate | cytoplasm | 6.3.2.9 | HK58_RS03425 | -
AMAGLL: UDP-N-acetylmuramoyl-L-alanyl-D-glutamate:L-lysine ligase | ATP + L-lysine + UDP-N-acetylmuramoyl-L-alanyl-D-glutamate <-> ADP + H+ + phosphate + UDP-N-acetylmuramoyl-L-alanyl-alpha-D-glutamyl-L-lysine | cytoplasm | - | WP_002916490.1 or HK58_RS07360 | -
UAAGDS: UDP-N-acetylmuramoyl-L-alanyl-D-glutamyl-meso-2,6-diaminopimelate synthetase | meso-2,6-Diaminoheptanedioate + ATP + UDP-N-acetylmuramoyl-L-alanyl-D-glutamate -> ADP + H+ + phosphate + UDP-N-acetylmuramoyl-L-alanyl-D-gamma-glutamyl-meso-2,6-diaminopimelate | cytoplasm | 6.3.2.13 | HK58_RS03440 | -
UGMDDS: UDP-N-acetylmuramoyl-L-alanyl-D-glutamyl-meso-2,6-diaminopimeloyl-D-alanyl-D-alanine synthetase | D-Alanyl-D-alanine + ATP + UDP-N-acetylmuramoyl-L-alanyl-D-gamma-glutamyl-meso-2,6-diaminopimelate -> ADP + H+ + phosphate + UDP-N-acetylmuramoyl-L-alanyl-D-glutamyl-meso-2,6-diaminopimeloyl-D-alanyl-D-alanine | cytoplasm | 6.3.2.15 | - | -
UAPGRx: UDP-N-acetylmuramate:NADP+ oxidoreductase | H+ + NADH + UDP-N-acetyl-3-O-(1-carboxyvinyl)-D-glucosamine -> NAD+ + UDP-N-acetylmuramate | cytoplasm | - | WP_002883510.1 | -
UDCPDPS: Undecaprenyl diphosphate synthase | Farnesyl diphosphate + 8 Isopentenyl diphosphate -> 8 Diphosphate + Undecaprenyl diphosphate | cytoplasm | 2.5.1.31 | HK58_RS09465 | -
URFGTT | 2-Octaprenyl-6-methoxy-1,4-benzoquinone + S-Adenosyl-L-methionine -> 2-Octaprenyl-3-methyl-6-methoxy-1,4-benzoquinone + S-Adenosyl-L-homocysteine + H+ | cytoplasm | 2.1.1.- | 1284813.3.2675_13.peg | -